One subsystem of Model Exported from COBRA Toolbox (emilpaulitz/PCM), a genome-scale metabolic model of Arabidopsis thaliana: 5 reactions and 4 genes.

1. amylase, EC 3.2.1.1, 3.2.1.2
   H2O, water + Starch, X+5 glucose units → Maltose + Starch, X+3 glucose units  (chloroplast)

2. disproportionating enzyme, EC 2.4.1.25
   Maltose + Starch, X+1 glucose units → Glucose + Starch, X+2 glucose units  (chloroplast)
   Genes: LOC115713038

3. disproportionating enzyme, EC 2.4.1.25
   Maltose + Starch, X+2 glucose units → Glucose + Starch, X+3 glucose units  (chloroplast)
   Genes: LOC115713038

4. disproportionating enzyme, EC 2.4.1.25
   2 Starch, X+3 glucose units → Glucose + Starch, X+5 glucose units  (chloroplast)
   Genes: LOC115713038

5. (starch) phosphorylase, EC 3.2.1.1, 2.4.1.1
   Orthophosphate + Starch, X+2 glucose units → Glucose 1-phosphate + Starch, X+1 glucose units  (chloroplast)
   Genes: AMY3 and (lcl_NC_044375.1_prot_XP_030503599.1_2259 or lcl_NC_044375.1_prot_XP_030503600.1_2260)

Genes: LOC115713038, AMY3, lcl_NC_044375.1_prot_XP_030503599.1_2259, lcl_NC_044375.1_prot_XP_030503600.1_2260

Subsystem: starch degradation